One subsystem of AGORA2 Romboutsia nov ERR1022375, a genome-scale metabolic model of Romboutsia nov ERR1022375, version 2.01: 23 reactions and 17 genes.

1. Carbamoyl-Phosphate Synthase (Glutamine-Hydrolysing), EC 6.3.5.5
   2 ATP + L-glutamine + H2O + Bicarbonate → 2 ADP + Carbamoyl phosphate + L-glutamate + 2 H+ + phosphate  (cytosol)
   Genes: ERR1022375.contigs.RAST.CDS.2883 and ERR1022375.contigs.RAST.CDS.2882

2. aspartate carbamoyltransferase, EC 2.1.3.2
   L-aspartate + Carbamoyl phosphate → N-Carbamoyl-L-aspartate + H+ + phosphate  (cytosol)
   Genes: ERR1022375.contigs.RAST.CDS.1575

3. Dihydroorotase, EC 3.5.2.3
   (S)-dihydroorotate + H2O ⇌ N-Carbamoyl-L-aspartate + H+  (cytosol)
   Genes: ERR1022375.contigs.RAST.CDS.1574

4. CTP Synthase (Glutamine), EC 6.3.4.2
   ATP + L-glutamine + H2O + UTP → ADP + CTP + L-glutamate + 2 H+ + phosphate  (cytosol)
   Genes: ERR1022375.contigs.RAST.CDS.3270

5. dihydoorotic acid dehydrogenase (quinone8), EC 1.3.5.2
   (S)-dihydroorotate + Ubiquinone-8 → Orotate + Ubiquinol-8  (cytosol)
   Genes: ERR1022375.contigs.RAST.CDS.1573 and ERR1022375.contigs.RAST.CDS.1572

6. Orotidine-5-phosphate pyrophosphate phosphoribosyltransferase, EC 2.4.2.10
   Orotate + 5-Phospho-alpha-D-ribose 1-diphosphate → Orotidine 5-phosphate + Diphosphate  (cytosol)
   Genes: ERR1022375.contigs.RAST.CDS.1571

7. Orotidine-5-Phosphate Decarboxylase, EC 4.1.1.23
   H+ + Orotidine 5-phosphate → CO2 + UMP  (cytosol)
   Genes: ERR1022375.contigs.RAST.CDS.2881

8. dihydroorotic acid (menaquinone-8), EC 1.3.5.2
   (S)-dihydroorotate + Menaquinone 8 → Menaquinol 8 + Orotate  (cytosol)
   Genes: ERR1022375.contigs.RAST.CDS.1572 and ERR1022375.contigs.RAST.CDS.1573

9. Uridine Kinase (ATP:Uridine), EC 2.7.1.213, 2.7.1.48
   ATP + Uridine → ADP + H+ + UMP  (cytosol)
   Genes: ERR1022375.contigs.RAST.CDS.2972 or ERR1022375.contigs.RAST.CDS.1656

10. cytidine kinase (dCTP:Cytidine), EC 2.7.1.48
   Cytidine + dCTP → CMP + dCDP + H+  (cytosol)
   Genes: ERR1022375.contigs.RAST.CDS.2972

11. cytidine kinase (dUTP:Cytidine), EC 2.7.1.48
   Cytidine + dUTP → CMP + dUDP + H+  (cytosol)
   Genes: ERR1022375.contigs.RAST.CDS.2972

12. cytidine kinase (dATP:Cytidine), EC 2.7.1.48
   Cytidine + dATP → CMP + dADP + H+  (cytosol)
   Genes: ERR1022375.contigs.RAST.CDS.2972

13. cytidine kinase (dGTP:Cytidine), EC 2.7.1.48
   Cytidine + dGTP → CMP + dGDP + H+  (cytosol)
   Genes: ERR1022375.contigs.RAST.CDS.2972

14. cytidine kinase (dTTP:Cytidine), EC 2.7.1.48
   Cytidine + dTTP → CMP + dTDP + H+  (cytosol)
   Genes: ERR1022375.contigs.RAST.CDS.2972

15. uridine kinase (GTP:Uridine), EC 2.7.1.48
   GTP + Uridine → GDP + H+ + UMP  (cytosol)
   Genes: ERR1022375.contigs.RAST.CDS.2972 or ERR1022375.contigs.RAST.CDS.1656

16. uridine kinase (ITP:Uridine), EC 2.7.1.48
   ITP(3-) + Uridine → H+ + IDP(3-) + UMP  (cytosol)
   Genes: ERR1022375.contigs.RAST.CDS.2972 or ERR1022375.contigs.RAST.CDS.1656

17. uridine kinase (UTP:Uridine), EC 2.7.1.48
   Uridine + UTP → H+ + UDP + UMP  (cytosol)
   Genes: ERR1022375.contigs.RAST.CDS.2972

18. uridine kinase (dCTP:Uridine), EC 2.7.1.48
   dCTP + Uridine → dCDP + H+ + UMP  (cytosol)
   Genes: ERR1022375.contigs.RAST.CDS.2972

19. uridine kinase (dUTP:Uridine), EC 2.7.1.48
   dUTP + Uridine → dUDP + H+ + UMP  (cytosol)
   Genes: ERR1022375.contigs.RAST.CDS.2972

20. uridine kinase (dATP:Uridine), EC 2.7.1.48
   dATP + Uridine → dADP + H+ + UMP  (cytosol)
   Genes: ERR1022375.contigs.RAST.CDS.2972

21. uridine kinase (dGTP:Uridine), EC 2.7.1.48
   dGTP + Uridine → dGDP + H+ + UMP  (cytosol)
   Genes: ERR1022375.contigs.RAST.CDS.2972

22. uridine kinase (dTTP:Uridine), EC 2.7.1.48
   dTTP + Uridine → dTDP + H+ + UMP  (cytosol)
   Genes: ERR1022375.contigs.RAST.CDS.2972

23. yUMP synthetase, EC 4.2.1.70
   alpha-D-Ribose 5-phosphate + uracil ⇌ H2O + Pseudouridine 5-phosphate  (cytosol)
   Genes: (ERR1022375.contigs.RAST.CDS.3066 and (ERR1022375.contigs.RAST.CDS.1467 or ERR1022375.contigs.RAST.CDS.183)) or (unknown gene and ERR1022375.contigs.RAST.CDS.938 and unknown gene and ERR1022375.contigs.RAST.CDS.2369 and ERR1022375.contigs.RAST.CDS.1637 and unknown gene)

Genes: ERR1022375.contigs.RAST.CDS.1575, ERR1022375.contigs.RAST.CDS.2883, ERR1022375.contigs.RAST.CDS.2882, ERR1022375.contigs.RAST.CDS.3270, ERR1022375.contigs.RAST.CDS.1573, ERR1022375.contigs.RAST.CDS.1572, ERR1022375.contigs.RAST.CDS.1574, ERR1022375.contigs.RAST.CDS.2881, ERR1022375.contigs.RAST.CDS.1571, ERR1022375.contigs.RAST.CDS.2972, ERR1022375.contigs.RAST.CDS.1656, ERR1022375.contigs.RAST.CDS.3066, ERR1022375.contigs.RAST.CDS.1467, ERR1022375.contigs.RAST.CDS.183, ERR1022375.contigs.RAST.CDS.938, ERR1022375.contigs.RAST.CDS.2369, ERR1022375.contigs.RAST.CDS.1637

Subsystem: Pyrimidine synthesis